A KEGG organism pathway
Organism: Paenibacillus sp. S25 (Prokaryotes > Bacteria > Bacilli > Paenibacillus)
Genes are placed on KEGG's reference pathway by orthology. The organism may not use every step.
Only part of this genome's gene assignments is listed here.

Reactions:
- Futalosine => Dehypoxanthine futalosine. Futalosine + H2O <=> Dehypoxanthine futalosine + Hypoxanthine (R08587, EC 3.2.2.26). Catalysed by futalosine hydrolase: mqnB (KAI37_04246).

This pathway is Ubiquinone and other terpenoid-quinone biosynthesis - Paenibacillus sp. S25.
KEGG pathway pasb00130
Class: Metabolism > Metabolism of cofactors and vitamins
